One subsystem of blankName (SysBioChalmers/Yarrowia_Multifactor), a genome-scale metabolic model of Yarrowia lipolytica CLIB122: 18 reactions.

- H2O [cytoplasm] => H2O [mitochondrial membrane]. H2O transport, cytoplasm-mitochondrial membrane, no gene assigned.
- H2O [mitochondrial membrane] => H2O [cytoplasm]. H2O transport, cytoplasm-mitochondrial membrane (reversible), no gene assigned.
- CO2 [cytoplasm] => CO2 [mitochondrial membrane]. carbon dioxide transport, cytoplasm-mitochondrial membrane, no gene assigned.
- CO2 [mitochondrial membrane] => CO2 [cytoplasm]. carbon dioxide transport, cytoplasm-mitochondrial membrane (reversible), no gene assigned.
- CoA [mitochondrial membrane] => CoA [cytoplasm]. coenzyme A transport, mitochondrial membrane-cytoplasm, no gene assigned.
- CoA [cytoplasm] => CoA [mitochondrial membrane]. coenzyme A transport, mitochondrial membrane-cytoplasm (reversible), no gene assigned.
- palmitoleoyl-CoA [cytoplasm] => palmitoleoyl-CoA [mitochondrial membrane]. palmitoleoyl-CoA transport, cytoplasm-mitochondrial membrane, no gene assigned.
- palmitoleoyl-CoA [mitochondrial membrane] => palmitoleoyl-CoA [cytoplasm]. palmitoleoyl-CoA transport, cytoplasm-mitochondrial membrane (reversible), no gene assigned.
- oleoyl-CoA [cytoplasm] => oleoyl-CoA [mitochondrial membrane]. oleoyl-CoA transport, cytoplasm-mitochondrial membrane, no gene assigned.
- oleoyl-CoA [mitochondrial membrane] => oleoyl-CoA [cytoplasm]. oleoyl-CoA transport, cytoplasm-mitochondrial membrane (reversible), no gene assigned.
- diglyceride [mitochondrial membrane] => diglyceride [cytoplasm]. diglyceride transport, mitochondrial membrane-cytoplasm, no gene assigned.
- diglyceride [cytoplasm] => diglyceride [mitochondrial membrane]. diglyceride transport, mitochondrial membrane-cytoplasm (reversible), no gene assigned.
- palmitate [mitochondrial membrane] => palmitate [cytoplasm]. palmitate transport, mitochondrial membrane-cytoplasm, no gene assigned.
- palmitate [cytoplasm] => palmitate [mitochondrial membrane]. palmitate transport, mitochondrial membrane-cytoplasm (reversible), no gene assigned.
- stearate [mitochondrial membrane] => stearate [cytoplasm]. stearate transport, mitochondrial membrane-cytoplasm, no gene assigned.
- stearate [cytoplasm] => stearate [mitochondrial membrane]. stearate transport, mitochondrial membrane-cytoplasm (reversible), no gene assigned.
- linoleoyl-CoA [cytoplasm] => linoleoyl-CoA [mitochondrial membrane]. linoleoyl-CoA transport, cytoplasm-mitochondrial membrane, no gene assigned.
- linoleoyl-CoA [mitochondrial membrane] => linoleoyl-CoA [cytoplasm]. linoleoyl-CoA transport, cytoplasm-mitochondrial membrane (reversible), no gene assigned.

Subsystem: Transport, mitochondrial membrane